# Glycine, serine and threonine metabolism - Pseudomonas fluorescens UK4
KEGG pathway pfn00260
Organism: Pseudomonas fluorescens UK4 (Prokaryotes > Bacteria > other Gammaproteobacteria > Pseudomonas)
The steps and any description are KEGG's general ones. This genome's genes are matched to them by orthology.
Class: Metabolism > Amino acid metabolism

[Betaine degradation, bacteria, betaine => pyruvate (module M00975, complete in this genome)]
1. Betaine => N,N-Dimethylglycine. Betaine + NADH + H+ + Oxygen <=> N,N-Dimethylglycine + NAD+ + Formaldehyde + H2O (R13016, EC 1.14.13.251). Catalysed by glycine betaine monooxygenase A: HZ99_15405; glycine betaine monooxygenase B: HZ99_15400.
2. N,N-Dimethylglycine => Sarcosine. N,N-Dimethylglycine + 2 Oxidized ferredoxin + H2O <=> Sarcosine + Formaldehyde + 2 Reduced ferredoxin + 2 H+ (R13028, EC 1.5.7.3). Catalysed by N,N-dimethylglycine/sarcosine dehydrogenase: HZ99_15425; N,N-dimethylglycine/sarcosine dehydrogenase ferredoxin subunit: HZ99_15420; N,N-dimethylglycine/sarcosine catabolism electron transfer flavoprotein subunit alpha: HZ99_15415; N,N-dimethylglycine/sarcosine catabolism electron transfer flavoprotein subunit beta: HZ99_15410.
3. Sarcosine => Glycine. Sarcosine + H2O + Oxygen <=> Glycine + Formaldehyde + Hydrogen peroxide (R00610, EC 1.5.3.1). Catalysed by sarcosine oxidase, subunit alpha: HZ99_15370; sarcosine oxidase, subunit beta: HZ99_15380; sarcosine oxidase, subunit delta: HZ99_15375; sarcosine oxidase, subunit gamma: HZ99_15365. Alternatively: Sarcosine + Tetrahydrofolate + Oxygen <=> Glycine + 5,10-Methylenetetrahydrofolate + Hydrogen peroxide (R12967, EC 1.5.3.24). Catalysed by sarcosine oxidase, subunit alpha: HZ99_15370; sarcosine oxidase, subunit beta: HZ99_15380; sarcosine oxidase, subunit delta: HZ99_15375; sarcosine oxidase, subunit gamma: HZ99_15365. Alternatively: Sarcosine + 2 Oxidized ferredoxin + H2O <=> Glycine + Formaldehyde + 2 Reduced ferredoxin + 2 H+ (R13029, EC 1.5.7.3). Catalysed by N,N-dimethylglycine/sarcosine dehydrogenase: HZ99_15425; N,N-dimethylglycine/sarcosine dehydrogenase ferredoxin subunit: HZ99_15420; N,N-dimethylglycine/sarcosine catabolism electron transfer flavoprotein subunit alpha: HZ99_15415; N,N-dimethylglycine/sarcosine catabolism electron transfer flavoprotein subunit beta: HZ99_15410.
4. Glycine <=> L-Serine. 5,10-Methylenetetrahydrofolate + Glycine + H2O <=> Tetrahydrofolate + L-Serine (R00945, EC 2.1.2.1). Catalysed by glycine hydroxymethyltransferase: glyA (HZ99_13075), glyA (HZ99_15385).
5. L-Serine => Pyruvate. L-Serine <=> Pyruvate + Ammonia (R00220, EC 4.3.1.17, 4.3.1.19). Catalysed by L-serine dehydratase: HZ99_10505, HZ99_15485, HZ99_23120; threonine dehydratase: HZ99_16180.

[Threonine biosynthesis, aspartate => homoserine => threonine (module M00018, complete in this genome)]
1. L-Aspartate => 4-Phospho-L-aspartate. ATP + L-Aspartate <=> ADP + 4-Phospho-L-aspartate (R00480, EC 2.7.2.4). Catalysed by aspartate kinase: HZ99_09865.
2. 4-Phospho-L-aspartate => L-Aspartate 4-semialdehyde. L-Aspartate 4-semialdehyde + Orthophosphate + NADP+ <=> 4-Phospho-L-aspartate + NADPH + H+ (R02291, EC 1.2.1.11). Catalysed by aspartate-semialdehyde dehydrogenase: HZ99_07555.
3. L-Aspartate 4-semialdehyde <=> L-Homoserine. L-Homoserine + NAD+ <=> L-Aspartate 4-semialdehyde + NADH + H+ (R01773, EC 1.1.1.3). Catalysed by homoserine dehydrogenase: HZ99_23865. Alternatively: L-Homoserine + NADP+ <=> L-Aspartate 4-semialdehyde + NADPH + H+ (R01775, EC 1.1.1.3). Catalysed by homoserine dehydrogenase: HZ99_23865.
4. L-Homoserine => O-Phospho-L-homoserine. ATP + L-Homoserine <=> ADP + O-Phospho-L-homoserine (R01771, EC 2.7.1.39). Catalysed by phosphoserine / homoserine phosphotransferase: thrH (HZ99_08690); homoserine kinase type II: HZ99_18210.
5. O-Phospho-L-homoserine => L-Threonine. O-Phospho-L-homoserine + H2O <=> L-Threonine + Orthophosphate (R01466, EC 4.2.3.1). Catalysed by threonine synthase: HZ99_23870.

[Serine biosynthesis, glycerate-3P => serine (module M00020, complete in this genome)]
1. 3-Phospho-D-glycerate <=> 3-Phosphonooxypyruvate. 3-Phospho-D-glycerate + NAD+ <=> 3-Phosphonooxypyruvate + NADH + H+ (R01513, EC 1.1.1.95). Catalysed by D-3-phosphoglycerate dehydrogenase / 2-oxoglutarate reductase: HZ99_16215.
2. 3-Phosphonooxypyruvate <=> O-Phospho-L-serine. O-Phospho-L-serine + 2-Oxoglutarate <=> 3-Phosphonooxypyruvate + L-Glutamate (R04173, EC 2.6.1.52). Catalysed by phosphoserine aminotransferase: HZ99_27070.
3. O-Phospho-L-serine => L-Serine. O-Phospho-L-serine + H2O <=> L-Serine + Orthophosphate (R00582, EC 3.1.3.3). Catalysed by phosphoserine phosphatase: HZ99_20585; phosphoserine / homoserine phosphotransferase: thrH.

[Betaine biosynthesis, choline => betaine (module M00555, complete in this genome)]
1. Choline => Betaine aldehyde. Choline + Acceptor <=> Betaine aldehyde + Reduced acceptor (R01025, EC 1.1.99.1). Catalysed by choline dehydrogenase: HZ99_15520.
2. Betaine aldehyde => Betaine. Betaine aldehyde + NAD+ + H2O <=> Betaine + NADH + 2 H+ (R02565, EC 1.2.1.8). Catalysed by betaine-aldehyde dehydrogenase: HZ99_15515, HZ99_26485. Alternatively: Betaine aldehyde + NADP+ + H2O <=> Betaine + NADPH + 2 H+ (R02566, EC 1.2.1.8). Catalysed by betaine-aldehyde dehydrogenase: HZ99_15515, HZ99_26485.

[Glycine cleavage system (module M00621, complete in this genome)]
1. Glycine + Lipoylprotein <=> [Protein]-S8-aminomethyldihydrolipoyllysine + CO2 (R03425, EC 1.4.4.2). Catalysed by glycine cleavage system P protein (glycine dehydrogenase): HZ99_10500.
2. [Protein]-S8-aminomethyldihydrolipoyllysine + Tetrahydrofolate <=> Dihydrolipoylprotein + 5,10-Methylenetetrahydrofolate + Ammonia (R04125, EC 2.1.2.10). Catalysed by glycine cleavage system T protein (aminomethyltransferase): gcvT (HZ99_10510), HZ99_16420.
3. Dihydrolipoylprotein => Lipoylprotein. Dihydrolipoylprotein + NAD+ <=> Lipoylprotein + NADH + H+ (R03815, EC 1.8.1.4). Catalysed by dihydrolipoyl dehydrogenase: HZ99_06325, HZ99_26240.
4. From the substrate of step 2: Glycine + Tetrahydrofolate => Ammonia + 5,10-Methylenetetrahydrofolate. Glycine + Tetrahydrofolate + NAD+ <=> 5,10-Methylenetetrahydrofolate + Ammonia + CO2 + NADH + H+ (R01221, EC 1.4.1.27). Catalysed by glycine cleavage system P protein (glycine dehydrogenase): HZ99_10500; dihydrolipoyl dehydrogenase: HZ99_06325, HZ99_26240; glycine cleavage system T protein (aminomethyltransferase): gcvT, HZ99_16420; glycine cleavage system H protein: HZ99_10495, HZ99_16415.

[Further reactions]
  L-Aspartate 4-semialdehyde => L-2,4-Diaminobutanoate. L-Glutamate + L-Aspartate 4-semialdehyde <=> 2-Oxoglutarate + L-2,4-Diaminobutanoate (R06977, EC 2.6.1.76). Catalysed by diaminobutyrate-2-oxoglutarate transaminase: HZ99_27755.
  L-Threonine <=> Glycine. L-Threonine <=> Glycine + Acetaldehyde (R00751, EC 4.1.2.48). Catalysed by threonine aldolase: HZ99_09875, HZ99_15395.
  Glycine <=> L-Allothreonine. L-Allothreonine <=> Glycine + Acetaldehyde (R06171, EC 4.1.2.48). Catalysed by threonine aldolase: HZ99_09875, HZ99_15395.
  L-Allothreonine => L-2-Amino-3-oxobutanoic acid. L-Allothreonine + NADP+ <=> L-2-Amino-3-oxobutanoic acid + NADPH + H+ (R10851, EC 1.1.1.381). Catalysed by 3-hydroxy acid dehydrogenase / malonic semialdehyde reductase: HZ99_20835.
  L-Threonine => 2-Oxobutanoate. L-Threonine <=> 2-Oxobutanoate + Ammonia (R00996, EC 4.3.1.19). Catalysed by threonine dehydratase: HZ99_16180.
  L-Serine <=> D-Serine (R00589, EC 5.1.1.10). Catalysed by amino-acid racemase: HZ99_02460; amino-acid racemase: HZ99_15595.
  L-Serine => Phosphatidylserine. CDP-diacylglycerol + L-Serine <=> CMP + Phosphatidylserine (R01800, EC 2.7.8.8). Catalysed by CDP-diacylglycerol---serine O-phosphatidyltransferase: pssA (HZ99_02760); CDP-diacylglycerol---serine O-phosphatidyltransferase: HZ99_22430.
  L-Serine => L-Tryptophan. L-Serine + Indoleglycerol phosphate <=> L-Tryptophan + D-Glyceraldehyde 3-phosphate + H2O (R02722, EC 4.2.1.20). Catalysed by tryptophan synthase alpha chain: trpA (HZ99_18005); tryptophan synthase beta chain: HZ99_18010.
  D-Glycerate <=> Hydroxypyruvate. D-Glycerate + NAD+ <=> Hydroxypyruvate + NADH + H+ (R01388, EC 1.1.1.29). Catalysed by glycerate dehydrogenase: HZ99_12225.
  D-Glycerate => 2-Phospho-D-glycerate. D-Glycerate + ATP <=> 2-Phospho-D-glycerate + ADP (R08572, EC 2.7.1.165). Catalysed by glycerate 2-kinase: HZ99_02450; glycerate 2-kinase: HZ99_26130.
  2-Phospho-D-glycerate <=> 3-Phospho-D-glycerate (R01518, EC 5.4.2.12). Catalysed by 2,3-bisphosphoglycerate-independent phosphoglycerate mutase: HZ99_19775.

[Other genes on the map]
  HZ99_12015: bifunctional glyoxylate/hydroxypyruvate reductase

[Modules complete in this genome]
  Serine biosynthesis, glycerate-3P => serine (M00020)
  Threonine biosynthesis, aspartate => homoserine => threonine (M00018)
  Betaine biosynthesis, choline => betaine (M00555)
  Glycine cleavage system (M00621)
  Betaine degradation, bacteria, betaine => pyruvate (M00975)
